One subsystem of halo_metacycmodel_60 (Halo-GEM), a genome-scale metabolic model of an organism that the file does not name: 3 reactions and 4 genes.

1. glucose-1-phosphate thymidylyltransferase;dTDP-glucose pyrophosphorylase, EC 2.7.7.24
   alpha-D-glucopyranose 1-phosphate + H+ + dTTP => dTDP-alpha-D-glucose + diphosphate  (system)
   Genes: g0572

2. dTDP-glucose 4,6-dehydratase;dTDP-D-glucose 4,6-dehydratase;dTDP-glucose-4,6-dehydratase, EC 4.2.1.46
   dTDP-alpha-D-glucose => dTDP-4-dehydro-6-deoxy-alpha-D-glucopyranose + H2O  (system)
   Genes: g0574

3. dTDP-4-dehydro-6-deoxy-alpha-D-glucose 3,5-epimerase;dTDP-4-dehydrorhamnose 3,5-epimerase;dTDP-4-keto-6-deoxyglucose 3,5-epimerase;dTDP-4-dehydro-6-deoxy-glucose-3,5-epimerase;dTDP-alpha-L-rhamnose synthase, EC 5.1.3.13
   dTDP-4-dehydro-6-deoxy-alpha-D-glucopyranose => dTDP-4-dehydro-beta-L-rhamnose  (system)
   Genes: g0571 or g1350

Genes: g0572, g0574, g0571, g1350

Subsystem: dTDP-4-O-demethyl-beta-L-noviose biosynthesis